Calvin-Benson cycle in an organism or community that the file does not name
Subsystem of Model Exported from COBRA Toolbox (emilpaulitz/PCM), a genome-scale metabolic model of an organism or community that the file does not name. It holds 18 reactions and 24 genes.

reaction | equation | compartment | EC | gene rule | PMID
(S)-malate:NADP+ oxidoreductase | NADP+ + Malate ⇌ NADPH + Oxaloacetate + H+, proton | chloroplast | 1.1.1.82 | ATBla_1_5G57070 | -
L-Aspartate:2-oxoglutarate aminotransferase | alpha-Ketoglutarate, 2-Oxoglutarate + Aspartate ⇌ Glutamate + Oxaloacetate | chloroplast | 2.6.1.1 | ATBla_1_2G22170 or ATBla_1_4G38830 | -
phosphate:oxaloacetate carboxy-lyase (adding phosphate;phosphoenolpyruvate-forming) | Orthophosphate + Oxaloacetate + H+, proton → H2O, water + CO2, carbon dioxide + Phosphoenolpyruvate | chloroplast | 4.1.1.31 | - | -
D-Fructose-1,6-bisphosphate 1-phosphohydrolase | H2O, water + Fructose 1,6-bisphosphate → Orthophosphate + 2 H+, proton + D-Fructose 6-phosphate | chloroplast | 3.1.3.11 | ATBla_1_3G49660 | -
D-glyceraldehyde-3-phosphate:NAD+ oxidoreductase (phosphorylating) | NAD+ + Orthophosphate + Glyceraldehyde 3-phosphate ⇌ NADH + H+, proton + 3-Phospho-D-glyceroyl phosphate | chloroplast | 1.2.1.12, 1.2.1.59 | ATBla_1_1G25060 or ATBla_1_1G71360 | -
D-glyceraldehyde-3-phosphate:NADP+ oxidoreductase (phosphorylating) | NADPH + H+, proton + 3-Phospho-D-glyceroyl phosphate → NADP+ + Orthophosphate + Glyceraldehyde 3-phosphate | chloroplast | 1.2.1.13, 1.2.1.59 | ATBla_1_3G35670 or (ATBla_1_1G21820 and ATBla_1_1G41920) or (ATBla_1_1G21820 and ATBla_1_3G35670) or (ATBla_1_1G41920 and ATBla_1_3G35670) | -
D-glyceraldehyde-3-phosphate aldose-ketose-isomerase | Glyceraldehyde 3-phosphate ⇌ glycerone phosphate | chloroplast | 5.3.1.1 | ATBla_1_2G21180 | -
D-fructose-1,6-bisphosphate D-glyceraldehyde-3-phosphate-lyase (glycerone-phosphate-forming) | Fructose 1,6-bisphosphate ⇌ 4 H+, proton + glycerone phosphate + Glyceraldehyde 3-phosphate | chloroplast | 4.1.2.13 | ATBla_1_2G10120 or ATBla_1_2G21350 or ATBla_1_4G45840 | -
D-Fructose 6-phosphate:D-glyceraldehyde-3-phosphate glycolaldehyde transferase | D-Fructose 6-phosphate + Glyceraldehyde 3-phosphate ⇌ 2 H+, proton + Xylulose 5-phosphate + Erythrose 4-phosphate | chloroplast | 2.2.1.1 | ATBla_1_2G44520 or ATBla_1_3G55910 | -
D-xylulose-5-phosphate:thiamin diphosphate glycolaldehydetransferase; | ThPP, Thiamine pyrophosphate + 2 H+, proton + Xylulose 5-phosphate ⇌ Glyceraldehyde 3-phosphate + alpha,beta-Dihydroxyethyl-TPP | chloroplast | 2.2.1.1 | ATBla_1_2G44520 or ATBla_1_3G55910 | -
D-sedoheptulose-7-phosphate:thiamin diphosphate glycolaldehydetransferase | ThPP, Thiamine pyrophosphate + 2 H+, proton + Sedoheptulose 7-phosphate ⇌ D-Ribose 5-phosphate + alpha,beta-Dihydroxyethyl-TPP | chloroplast | 2.2.1.1 | ATBla_1_2G44520 or ATBla_1_3G55910 | -
D-ribose-5-phosphate aldose-ketose-isomerase | D-Ribose 5-phosphate ⇌ Ribulose 5-phosphate | chloroplast | 5.3.1.6 | ATBla_1_3G13880 | -
Ru5P kinase | Adenosine 5-triphosphate + Ribulose 5-phosphate → Adenosine 5-diphosphate + H+, proton + Ribulose 1,5-bisphosphate | chloroplast | 2.7.1.19 | ATBla_1_1G38600 | -
ATP:3-phospho-D-glycerate 1-phosphotransferase | Adenosine 5-triphosphate + 3-Phosphoglycerate ⇌ Adenosine 5-diphosphate + 3-Phospho-D-glyceroyl phosphate | chloroplast | 2.7.2.3 | ATBla_1_1G51300 or ATBla_1_3G21590 | -
RuBisCO | H2O, water + CO2, carbon dioxide + Ribulose 1,5-bisphosphate → 2 H+, proton + 2 3-Phosphoglycerate + rubisco carboxylation/oxygenation constraint | chloroplast | 4.1.1.39 | (ATBla_1_1G59590 and AtCg00490) or (ATBla_1_5G37930 and AtCg00490) or (ATBla_1_5G37940 and AtCg00490) | -
sedoheptulose 1,7-bisphosphate D-glyceraldehyde-3-phosphate-lyase | Sedoheptulose 1,7-bisphosphate ⇌ glycerone phosphate + Erythrose 4-phosphate | chloroplast | 4.1.2.13 | ATBla_1_2G10120 or ATBla_1_2G21350 or ATBla_1_4G45840 | -
Sedoheptulose 1,7-bisphosphate 1-phosphohydrolase | H2O, water + Sedoheptulose 1,7-bisphosphate → Orthophosphate + Sedoheptulose 7-phosphate | chloroplast | 3.1.3.11, 3.1.3.37 | ATBla_1_3G51350 | -
(S)-malate:NAD+ oxidoreductase (decarboxylating) | NAD+ + Malate → NADH + CO2, carbon dioxide + Pyruvate | chloroplast | 1.1.1.38, 1.1.1.39 | - | -

Genes: ATBla_1_5G57070, ATBla_1_2G22170, ATBla_1_4G38830, ATBla_1_3G49660, ATBla_1_2G21180, ATBla_1_3G13880, ATBla_1_1G25060, ATBla_1_1G71360, ATBla_1_3G35670, ATBla_1_1G21820, ATBla_1_1G41920, ATBla_1_2G44520, ATBla_1_3G55910, ATBla_1_2G10120, ATBla_1_2G21350, ATBla_1_4G45840, ATBla_1_1G51300, ATBla_1_3G21590, ATBla_1_3G51350, ATBla_1_1G59590, AtCg00490, ATBla_1_5G37930, ATBla_1_5G37940, ATBla_1_1G38600